GCF_009874205.1 (pascalaldo/bigg_models_data): genome-scale metabolic model of an organism or community that the file does not name
File GCF_009874205.1.xml in the GitHub repository pascalaldo/bigg_models_data.

The model has 1365 reactions, 860 metabolites and 914 genes. Metabolites by compartment: cytosol 596, extracellular space 178, periplasm 86.
The model file names no subsystems; reactions are grouped by the subsystem or pathway that their identifiers have in BiGG, VMH, KEGG or MetaCyc, so a group may be only a fragment of its pathway.

Subsystems (reactions, genes):
- Reactions with no subsystem: 186, 7
- Transport: 121, 176
- Nucleotide Salvage Pathway: 89, 82
- Cofactor and Prosthetic Group Biosynthesis: 85, 77
- Alternate Carbon Metabolism: 80, 114
- Transport, Inner Membrane: 56, 61
- Nucleotide Metabolism: 43, 14
- Transport, extracellular: 31, 51
- Amino Acid Metabolism: 29, 6
- Inorganic Ion Transport and Metabolism: 26, 19
- Glycolysis / Gluconeogenesis: 25, 39
- Transport, Outer Membrane Porin: 25, 2
- Arginine and proline metabolism: 23, 23
- Purine and Pyrimidine Biosynthesis: 22, 31
- Methionine Metabolism: 20, 27
- Pyrimidine metabolism: 19, 7
- Tyrosine, Tryptophan, and Phenylalanine Metabolism: 18, 23
- Valine, leucine, and isoleucine metabolism: 17, 15
- Cell Envelope Biosynthesis: 17, 21
- Murein Recycling: 16, 11
- Pentose phosphate pathway: 15, 40
- Pyruvate metabolism: 13, 26
- Transport, Outer Membrane: 13, 0
- ATP-driven transport: 13, 22
- Threonine and Lysine Metabolism: 13, 19
- Murein Biosynthesis: 11, 6
- Histidine metabolism: 11, 13
- Glycerophospholipid metabolism: 11, 8
- Carbohydrate Metabolism: 10, 9
- Butanoate metabolism: 10, 8
- Glycine and Serine Metabolism: 10, 17
- Starch and sucrose metabolism: 9, 11
- Alanine and Aspartate Metabolism: 9, 16
- Carbohydrates and related molecules: 9, 6
- Secondary transporters: 9, 7
- Cofactor and Prosthetic Group Metabolism: 9, 14
- Fructose and mannose metabolism: 8, 12
- Purine metabolism: 8, 4
- Transport, ABC system: 8, 3
- Citric Acid Cycle: 7, 6
- Nucleotides and nucleic acids: 7, 3
- Oxidative Phosphorylation: 7, 17
- Amino acids and related molecules: 7, 7
- PEP-dependent transporter: 6, 25
- Folate Metabolism: 6, 5
- Glutamate metabolism: 6, 12
- Metabolite Repair: 6, 1
- Membrane Lipid Metabolism: 5, 11
- Exchange and demand reactions: 5, 0
- Cysteine Metabolism: 5, 13
- Alternate Carbon and Nitrogen source, Dipeptide Metabolism: 5, 1
- Galactose metabolism: 5, 5
- Central Metabolism: 4, 4
- Lipids: 4, 4
- Fatty Acid Degradation: 4, 1
- PHAs Metabolism: 4, 0
- Lysine biosynthesis: 4, 3
- Phenylalanine, tyrosine and tryptophan biosynthesis: 4, 4
- Alternate Carbon and Nitrogen source, Amines and Polyamines Metabolism: 4, 2
- Riboflavin metabolism: 3, 5
- Nucleotides: 3, 2
- Glycerolipid metabolism: 3, 3
- Glycine, serine and threonine metabolism: 3, 2
- Nicotinate and nicotinamide metabolism: 3, 2
- Cell Envelope Biosynthesis, Cellulose Metabolism: 3, 0
- Transport of unknown mechanism: 3, 0
- Redox Metabolism: 3, 1
- Oxidoreduction of electron transfer metabolites: 3, 4
- NAD Metabolism: 3, 5
- Valine, leucine and isoleucine degradation: 3, 3
- Lipid Metabolism: 3, 3
- Anaplerotic Reactions: 3, 3
- Cell Wall/Membrane/Envelope Metabolism: 3, 3
- Phosphonate and phosphate metabolism: 3, 4
- Fatty Acid Metabolism: 2, 1
- Energy Production and Conversion: 2, 2
- aminophosphonate metabolism: 2, 1
- Purine metabolism (De novo): 2, 2
- Stickland Reaction: 2, 2
- Vitamin B12 and protoheme metabolism: 2, 1
- ROS Detoxification: 2, 2
- Folate biosynthesis: 2, 0
- Alternate Carbon source: 2, 4
- Glyoxylate Metabolism: 2, 3
- Nitrite metabolism: 2, 1
- Glyoxylate and dicarboxylate metabolism: 2, 2
- Amino acid metabolism: Valine, Leucine and Isoleucine biosynthesis: 2, 1
- Mannitol Metabolism: 2, 1
- Alanine, aspartate and glutamate metabolism: 2, 1
- Biomass and maintenance functions: 2, 1
- TCA cycle: 2, 2
- Alternate Carbon: 1, 1
- Pantothenate and CoA biosynthesis: 1, 0
- Ubiquinone and other terpenoid-quinone biosynthesis: 1, 0
- Aromatic Acid Breakdown: 1, 1
- Alternate Carbon, Butanediol Metabolism: 1, 2
- Coenzymes and prosthetic groups: 1, 1
- IMP Biosynthesis: 1, 1
- Cofactor and Prosthetic Group Biosynthesis, Pantothenate and CoA Biosynthesis: 1, 1
- Energy Metabolism: 1, 1
- Transport, solvent extrusion: 1, 1
- Phosphate and sulfur: 1, 0
- Iron uptake and metabolism: 1, 0
- Membrane bioenergetics: 1, 1
- Cholesterol metabolism: 1, 1
- Putative Transporters: 1, 1
- Glutathione metabolism: 1, 1
- Citrate cycle (TCA cycle): 1, 1
- Polyprenyl Metabolism: 1, 0
- Terpenoid backbone biosynthesis: 1, 1
- Methylglyoxal Metabolism: 1, 0
- Inositol phosphate metabolism: 1, 0
- Cofactor biosynthesis: Folate biosynthesis: 1, 1
- beta-Alanine metabolism: 1, 1
- Other: 1, 0
- Nitrogen metabolism: 1, 1
- Vitamins and Cofactor Biosynthesis: 1, 1
- CoA Biosynthesis: 1, 1
- Translation: 1, 1
- Raffinose Metabolism: 1, 1
- Thiamine metabolism: 1, 1
- Tryptophan metabolism: 1, 1
- Aminosugar metabolism: 1, 0
- Amino sugar and nucleotide sugar metabolism: 1, 1
- Channel-type facilitator: 1, 3

Biomass reaction Biomass reaction: 0.000223 10-Formyltetrahydrofolate + 0.513689 L-Alanine + 0.000223 S-Adenosyl-L-methionine + 0.295792 L-Arginine + 0.241055 L-Asparagine + 0.241055 L-Aspartate + 54.1248 ATP + 0.005205 Calcium + 0.005205 Chloride + 0.000576 Coenzyme A + 0.0001 Co2+ + 0.133508 CTP + 0.000709 Copper + 0.09158 L-Cysteine + 0.026166 DATP + 0.027017 DCTP + 0.027017 DGTP + 0.026166 DTTP + 0.000223 Flavin adenine dinucleotide oxidized + 0.006715 Fe2+ + 0.007808 Iron (Fe3+) + 0.26316 L-Glutamine + 0.26316 L-Glutamate + 0.612638 Glycine + 0.215096 GTP + 48.6015 H2O + 0.094738 L-Histidine + 0.290529 L-Isoleucine + 0.195193 Potassium + 0.450531 L-Leucine + 0.343161 L-Lysine + 0.153686 L-Methionine + 0.008675 Magnesium + 0.000223 5,10-Methylenetetrahydrofolate + 0.000691 Manganese + 0.0001 Menaquinol 8 + 0.001831 Nicotinamide adenine dinucleotide + 0.000447 Nicotinamide adenine dinucleotide phosphate + 0.185265 L-Phenylalanine + 0.221055 L-Proline + 0.000223 Pyridoxal 5'-phosphate + 0.000223 Riboflavin C17H20N4O6 + 0.215792 L-Serine + 0.004338 Sulfate + 0.000223 5,6,7,8-Tetrahydrofolate + 0.000223 Thiamine diphosphate + 0.253687 L-Threonine + 0.056843 L-Tryptophan + 0.137896 L-Tyrosine + 0.1 Undecaprenyl-diphospho-N-acetylmuramoyl-(N-acetylglucosamine)-L-ala-D-glu-meso-2,6-diaminopimeloyl-D-ala-D-ala + 0.144104 UTP + 0.423162 L-Valine + 0.000341 Zinc => 53.95 ADP + 53.95 H+ + 53.9457 Phosphate + 0.773903 Diphosphate